AGORA2 Streptococcus mutans A19: Beta-alanine metabolism
Organism: Streptococcus mutans A19
5 reactions and 9 genes.

reaction | equation | compartment | EC | gene rule | PMID
Aminobutyraldehyde Dehydrogenase | 4-Aminobutanal + H2O + NAD+ -> 4-Aminobutanoate + 2 H+ + NADH | cytosol | 1.2.1.-, 1.2.1.19, 1.2.1.3 | I6L88_RS04405 [WP_002263802.1] or SMU58_RS05265 | -
beta-Alanyl-CoA cmmonia-lyase | beta-Alanyl-CoA <-> H+ + Ammonium + acryloyl-CoA(4-) | cytosol | - | argH [WP_002265787.1] or SMU58_RS06430 | -
beta-Alanyl-N(pai)-methyl-L-histidine hydrolase | Anserine + H2O <-> 3-Methylhistidine + beta-alanine | cytosol | - | SMU58_RS05875 | -
N-(D-1-carboxyethyl)-beta-alanine:NAD+ oxidoreductase(beta-alanine-forming) | beta-Alanopine + H2O + NAD+ <-> beta-alanine + H+ + NADH + Pyruvate | cytosol | - | WP_002282671.1 or SMU58_RS05085 | -
N-Acetyl-beta-alanine amidohydrolase | H2O + N-Acetyl-beta-alanine <-> Acetate + beta-alanine | cytosol | - | SMU58_RS01840 or WP_032499029.1 | -

Genes: I6L88_RS04405, SMU58_RS05265, argH, SMU58_RS06430, SMU58_RS05875, WP_002282671.1, SMU58_RS05085, SMU58_RS01840, WP_032499029.1